12633 (SBRG/Pseudomonas_putida_GEMs): Xenobiotic tolerance
Organism: an organism or community that the file does not name
10 reactions and 9 genes.
The model file names no subsystems; reactions are grouped by the subsystem or pathway that their identifiers have in BiGG, VMH, KEGG or MetaCyc, so a group may be only a fragment of its pathway.

1. TNT nitroreductase 4 Hydroxylamino 2 6 dinitrotoluene (TNTR1)
   H+ + 2 Nicotinamide adenine dinucleotide phosphate - reduced + 2 4 6 Trinitrotoluene => 4 Hydroxylamino 2 6 dinitrotoluene + H2O + 2 Nicotinamide adenine dinucleotide phosphate  (cytosol)
   Genes: PP_1254 or PP_0920 or PP_1478 or PP_3173

2. 2 4 6 dinitrotoluene meisenheimer dihydrideTNT derived hydroxylamines condensation (TNTHAC1)
   4 Hydroxylamino 2 6 dinitrotoluene + 2 4 6 trinitrotoluene Meisenheimer dihydride complex => N N bis 3 5 dinitrotolyl amine + H2O + Nitrite  (cytosol)
   Genes: PP_s0001

3. N N bis 3 5 dinitrotolyl amine extrusion pump (DNTAep)
   N N bis 3 5 dinitrotolyl amine [cytosol] + H+ [compartment p] => N N bis 3 5 dinitrotolyl amine [extracellular space] + H+ [cytosol]
   Genes: PP_3425 and PP_3426 and PP_3427

4. TNT nitroreductase 4 Hydroxylamino 2 6 dinitrotoluene (TNTR1x)
   H+ + 2 Nicotinamide adenine dinucleotide - reduced + 2 4 6 Trinitrotoluene => 4 Hydroxylamino 2 6 dinitrotoluene + H2O + 2 Nicotinamide adenine dinucleotide  (cytosol)
   Genes: nfnB [PP_2432]

5. TNT nitroreductase 2 Hydroxylamino 4 6 dinitrotoluene (TNTR2)
   H+ + 2 Nicotinamide adenine dinucleotide phosphate - reduced + 2 4 6 Trinitrotoluene => 2 Hydroxylamino 4 6 dinitrotoluene + H2O + 2 Nicotinamide adenine dinucleotide phosphate  (cytosol)
   Genes: PP_1254 or PP_0920 or PP_1478 or PP_3173

6. 2 4 6 dinitrotoluene meisenheimer dihydrideTNT derived hydroxylamines condensation (TNTHAC2)
   2 Hydroxylamino 4 6 dinitrotoluene + 2 4 6 trinitrotoluene Meisenheimer dihydride complex => N 2 methyl 3 5 dinitrophenyl 4 methyl 3 5 dinitroaniline + H2O + Nitrite  (cytosol)
   Genes: PP_s0001

7. N 2 methyl 3 5 dinitrophenyl 4 methyl 3 5 dinitroaniline extrusion pump (MDNTHAep)
   N 2 methyl 3 5 dinitrophenyl 4 methyl 3 5 dinitroaniline [cytosol] + H+ [compartment p] => N 2 methyl 3 5 dinitrophenyl 4 methyl 3 5 dinitroaniline [extracellular space] + H+ [cytosol]
   Genes: PP_3425 and PP_3426 and PP_3427

8. TNT nitroreductase Meisenheimer monohydride complex forming (TNTR3)
   H+ + Nicotinamide adenine dinucleotide phosphate - reduced + 2 2 4 6 Trinitrotoluene => Nicotinamide adenine dinucleotide phosphate + 2 2 4 6 Trinitrotoluene Meisenheimer monohydride complex  (cytosol)
   Genes: PP_0920

9. TNT nitroreductase Meisenheimer dihydride complex forming (TNTR4)
   H+ + Nicotinamide adenine dinucleotide phosphate - reduced + 2 2 4 6 Trinitrotoluene Meisenheimer monohydride complex => Nicotinamide adenine dinucleotide phosphate + 2 2 4 6 trinitrotoluene Meisenheimer dihydride complex  (cytosol)
   Genes: PP_0920

10. 2 4 6 trinitrotoluene extrusion pump (TNTep)
   H+ [compartment p] + 2 4 6 Trinitrotoluene [cytosol] => H+ [cytosol] + 2 4 6 Trinitrotoluene [extracellular space]
   Genes: PP_3425 and PP_3426 and PP_3427

Genes: PP_3425, PP_3426, PP_3427, PP_s0001, PP_1254, PP_0920, PP_1478, PP_3173, nfnB